Cardiolipin Biosynthesis CL(20:2(11Z,14Z)/18:0/18:4(6Z,9Z,12Z,15Z)/22:6(4Z,7Z,10Z,13Z,16Z,19Z)) (SMP0694001)

Organism: Rattus norvegicus
Category: Metabolite Pathway / Metabolic

Summary
Cardiolipin (CL) is an important component of the inner mitochondrial membrane where it constitutes about 20% of the total lipid composition. It is essential for the optimal function of numerous enzymes that are involved in mitochondrial energy metabolism (Wikipedia). Cardiolipin biosynthesis occurs mainly in the mitochondria, but there also exists an alternative synthesis route for CDP-diacylglycerol that takes place in the endoplasmic reticulum. This second route may supplement this pathway. All membrane-localized enzymes are coloured dark green in the image. First, dihydroxyacetone phosphate (or glycerone phosphate) from glycolysis is used by the cytosolic enzyme glycerol-3-phosphate dehydrogenase [NAD(+)] to synthesize sn-glycerol 3-phosphate. Second, the mitochondrial outer membrane enzyme glycerol-3-phosphate acyltransferase esterifies an acyl-group to the sn-1 position of sn-glycerol 3-phosphate to form 1-acyl-sn-glycerol 3-phosphate (lysophosphatidic acid or LPA). Third, the enzyme 1-acyl-sn-glycerol-3-phosphate acyltransferase converts LPA into phosphatidic acid (PA or 1,2-diacyl-sn-glycerol 3-phosphate) by esterifying an acyl-group to the sn-2 position of the glycerol backbone. PA is then transferred to the inner mitochondrial membrane to continue cardiolipin synthesis. Fourth, magnesium-dependent phosphatidate cytidylyltransferase catalyzes the conversion of PA into CDP-diacylglycerol. Fifth, CDP-diacylglycerol--glycerol-3-phosphate 3-phosphatidyltransferase synthesizes phosphatidylglycerophosphate (PGP). Sixth, phosphatidylglycerophosphatase and protein-tyrosine phosphatase dephosphorylates PGP to form phosphatidylglycerol (PG). Last, cardiolipin synthase catalyzes the synthesis of cardiolipin by transferring a phosphatidyl group from a second CDP-diacylglycerol to PG. It requires a divalent metal cation cofactor.

References
PMID 15057822, PMID 22673903, PMID 15489334, PMID 15632090